# Pentose and glucuronate interconversions - Staphylococcus aureus subsp. aureus ST228/18412 (MRSA)
KEGG pathway sauv00040
Organism: Staphylococcus aureus subsp. aureus ST228/18412 (MRSA) (Prokaryotes > Bacteria > Bacilli > Staphylococcus)
The steps and any description are KEGG's general ones. This genome's genes are matched to them by orthology.
Class: Metabolism > Carbohydrate metabolism

[Reactions]
* Xylitol <=> D-Xylulose. Xylitol + NAD+ <=> D-Xylulose + NADH + H+ (R01896, EC 1.1.1.14). Catalysed by L-iditol 2-dehydrogenase: gutB (SAI7S6_1001900), SAI7S6_1001910.
* D-Glucose 1-phosphate => UDP-glucose. UTP + D-Glucose 1-phosphate <=> Diphosphate + UDP-glucose (R00289, EC 2.7.7.9). Catalysed by UTP--glucose-1-phosphate uridylyltransferase: gtaB (SAI7S6_1018600).
* D-Ribulose 5-phosphate <=> D-Xylulose 5-phosphate (R01529, EC 5.1.3.1). Catalysed by ribulose-phosphate 3-epimerase: cfxE (SAI7S6_1008720).
* D-Ribitol 5-phosphate <=> D-Ribulose 5-phosphate. D-Ribitol 5-phosphate + NADP+ <=> D-Ribulose 5-phosphate + NADPH + H+ (R01525, EC 1.1.1.405). Catalysed by ribitol-5-phosphate 2-dehydrogenase (NADP+): SAI7S6_1001930, SAI7S6_1001970.
* D-Ribulose <=> D-Ribulose 5-phosphate. ATP + D-Ribulose <=> ADP + D-Ribulose 5-phosphate (R01526, EC 2.7.1.16). Catalysed by L-ribulokinase: araB (SAI7S6_1004220).
* L-Ribulose <=> L-Ribulose 5-phosphate. ATP + L-Ribulose <=> ADP + L-Ribulose 5-phosphate (R02439, EC 2.7.1.16). Catalysed by L-ribulokinase: araB.
* D-Ribitol 5-phosphate <=> CDP-ribitol. CTP + D-Ribitol 5-phosphate <=> Diphosphate + CDP-ribitol (R02921, EC 2.7.7.40). Catalysed by D-ribitol-5-phosphate cytidylyltransferase: ispD1 (SAI7S6_1001920), ispD (SAI7S6_1001960).
